Miscellaneous in Spirosoma linguale DSM 74
Subsystem of AGORA 1.03 Spirosoma linguale DSM 74, a genome-scale metabolic model of Spirosoma linguale DSM 74. It holds 3 reactions and 6 genes.

1. Carboxylic Acid Dissociation
   CO2 + H2O <=> H+ + Bicarbonate  (cytosol)
   Genes: g.1845.peg.2369

2. Inorganic Triphosphatase, EC 3.6.1.25
   H2O + triphosphate(5-) => H+ + phosphate + Diphosphate  (cytosol)

3. Peroxidase (Multiple Substrates), EC 1.11.1.21, 1.11.1.6, 1.11.1.7
   Hydrogen peroxide + methanol => formaldehyde + 2 H2O  (cytosol)
   Genes: (g.1845.peg.2272 or g.1845.peg.3503 or g.1845.peg.3650 or g.1845.peg.4066) or (g.1845.peg.4066 or g.1845.peg.6939)

Genes: g.1845.peg.2369, g.1845.peg.2272, g.1845.peg.3503, g.1845.peg.3650, g.1845.peg.4066, g.1845.peg.6939